Propanoate metabolism in Escherichia coli DEC2C
Subsystem of AGORA2 Escherichia coli DEC2C, a genome-scale metabolic model of Escherichia coli DEC2C, version 2.01. It holds 16 reactions and 35 genes.

- (S)-propane-1,2-diol → Water + Propanal in the cytosol. S Propane 1 2 diol dehydratase (EC 4.2.1.28), encoded by (BF07_RS13715 or WP_001256903.1) or (WP_001090586.1 or BF07_RS13705) or (BF07_RS13710 or WP_000405041.1).
- 2-Hydroxybutyrate + Nicotinamide adenine dinucleotide ⇌ 2-Oxobutanoate + proton + Nicotinamide adenine dinucleotide - reduced in the cytosol. 2-Hydroxybutyrate:NAD+ Oxidoreductase (EC 1.1.1.27), encoded by BF07_RS05490.
- 2-Oxobutanoate + Coenzyme A → Formate + Propanoyl-CoA in the cytosol. 2-Oxobutanoate formate lyase (EC 2.3.1.54), encoded by (BF07_RS19805 or BF07_RS03380 or BF07_RS20350 or BF07_RS07755) or BF07_RS07755.
- Water + Oxaloacetate + Propanoyl-CoA → 2-methylcitrate(3-) + Coenzyme A + proton in the cytosol. 2-Methylcitrate Synthase (EC 2.3.3.5), encoded by (WP_001285876.1 or BF07_RS22730) or BF07_RS03030.
- 2-methylcitrate(3-) → (Z)-but-2-ene-1,2,3-tricarboxylate + Water in the cytosol. 2-methylcitrate dehydratase (EC 4.2.1.79), encoded by WP_000126705.1 or BF07_RS22725.
- (Z)-but-2-ene-1,2,3-tricarboxylate + Water → (2S,3R)-3-hydroxybutane-1,2,3-tricarboxylate in the cytosol. 2-methylisocitrate dehydratase (EC 4.2.1.99), no gene assigned.
- (2S,3R)-3-hydroxybutane-1,2,3-tricarboxylate ⇌ Pyruvate + Succinate in the cytosol. methylisocitrate lyase (EC 4.1.3.30), encoded by WP_000052190.1 or BF07_RS22735.
- Malonyl-CoA + Pyruvate ⇌ Acetyl-CoA + Oxaloacetate in the cytosol. Malonyl CoA pyruvate carboxytransferase, encoded by BF07_RS01385.
- (S)-methylmalonyl-CoA(5-) + Pyruvate ⇌ Oxaloacetate + Propanoyl-CoA in the cytosol. S 2 Methyl 3 oxopropanoyl CoA pyruvate carboxyltransferase, encoded by BF07_RS01385.
- choloyl-CoA(4-) + Propanoyl-CoA ⇌ 3alpha,7alpha,12alpha-trihydroxy-24-oxo-5beta-cholestan-26-oyl-CoA(4-) + Coenzyme A in the cytosol. Propanoyl-CoA:acetyl-CoA C-acyltransferase, encoded by WP_001298545.1 or BF07_RS22705.
- hydrogenphosphate + Propanoyl-CoA → Coenzyme A + Propanoyl phosphate in the cytosol. Phosphate acetyltransferase (EC 2.3.1.8), encoded by WP_000582973.1 or WP_000086706.1 or BF07_RS12060.
- ADP + Propanoyl phosphate ⇌ ATP + Propionate in the cytosol. Propionate kinase (EC 2.7.2.1), encoded by (BF07_RS12065 or WP_000095707.1 or BF07_RS07750) or (WP_001339980.1 or BF07_RS07750) or (WP_001339980.1 or BF07_RS07750).
- ATP + Coenzyme A + Propionate → ADP + hydrogenphosphate + Propanoyl-CoA in the cytosol. Acetate Coenzyme A Ligase (ADP-Forming) (EC 6.2.1.13), encoded by (BF07_RS22720 or WP_000010312.1) and unknown gene.
- ATP + Coenzyme A + Propionate → AMP + Propanoyl-CoA + Diphosphate in the cytosol. Acetyl Coenzyme A Synthase (Propionate) (EC 6.2.1.17), encoded by BF07_RS22720 or WP_000010312.1.
- Acetoacetate + ATP + Coenzyme A → Acetoacetyl-CoA + AMP + Diphosphate in the cytosol. Acetoacetyl Coenzyme A:Acetate Coa-Transferase (EC 6.2.1.16), encoded by (BF07_RS14740 or WP_001295492.1) and unknown gene.
- Coenzyme A + 3-oxopropanoate + Nicotinamide adenine dinucleotide phosphate ⇌ proton + Malonyl-CoA + Nicotinamide adenine dinucleotide phosphate - reduced in the cytosol. 3-Oxopropanoate:NADP+ oxidoreductase (decarboxylating, CoA-acetylating), encoded by BF07_RS06355 or WP_000799949.1 or WP_001289165.1.